A KEGG organism pathway
Organism: Escherichia coli O103:H2 12009 (EHEC) (Prokaryotes > Bacteria > Enterobacteria > Escherichia)
Projected from a reference pathway through KEGG orthologs, so not all of it need apply to this organism.

Reactions:
L-Leucine <=> 4-Methyl-2-oxopentanoate. L-Leucine + 2-Oxoglutarate <=> 4-Methyl-2-oxopentanoate + L-Glutamate (R01090, EC 2.6.1.42). Catalysed by branched-chain amino acid aminotransferase: ilvE (ECO103_4394).
Enzyme N6-(dihydrolipoyl)lysine => Enzyme N6-(lipoyl)lysine. Enzyme N6-(dihydrolipoyl)lysine + NAD+ <=> Enzyme N6-(lipoyl)lysine + NADH + H+ (R07618, EC 1.8.1.4). Catalysed by dihydrolipoyl dehydrogenase: lpd (ECO103_0116).
(R)-Methylmalonyl-CoA <=> Succinyl-CoA (R00833, EC 5.4.99.2). Catalysed by methylmalonyl-CoA mutase: yliK (ECO103_3491).
2-Methylbut-2-enoyl-CoA => (2S,3S)-3-Hydroxy-2-methylbutanoyl-CoA. (2S,3S)-3-Hydroxy-2-methylbutanoyl-CoA <=> 2-Methylbut-2-enoyl-CoA + H2O (R04204, EC 4.2.1.17). Catalysed by enoyl-CoA hydratase: paaF (ECO103_1530); 3-hydroxyacyl-CoA dehydrogenase / enoyl-CoA hydratase / 3-hydroxybutyryl-CoA epimerase: yfcX (ECO103_2805); 3-hydroxyacyl-CoA dehydrogenase / enoyl-CoA hydratase / 3-hydroxybutyryl-CoA epimerase / enoyl-CoA isomerase: fadB (ECO103_4319).
(2S,3S)-3-Hydroxy-2-methylbutanoyl-CoA <=> 2-Methylacetoacetyl-CoA. (2S,3S)-3-Hydroxy-2-methylbutanoyl-CoA + NAD+ <=> 2-Methylacetoacetyl-CoA + NADH + H+ (R04203, EC 1.1.1.35). Catalysed by 3-hydroxyacyl-CoA dehydrogenase / enoyl-CoA hydratase / 3-hydroxybutyryl-CoA epimerase: yfcX; 3-hydroxyacyl-CoA dehydrogenase / enoyl-CoA hydratase / 3-hydroxybutyryl-CoA epimerase / enoyl-CoA isomerase: fadB.
2-Methylacetoacetyl-CoA => Propanoyl-CoA + Acetyl-CoA. Propanoyl-CoA + Acetyl-CoA <=> CoA + 2-Methylacetoacetyl-CoA (R00927, EC 2.3.1.16). Catalysed by acetyl-CoA acyltransferase: fadA (ECO103_4320), yfcY (ECO103_2806).
Acetyl-CoA <=> Acetoacetyl-CoA. 2 Acetyl-CoA <=> CoA + Acetoacetyl-CoA (R00238, EC 2.3.1.16, 2.3.1.9). Catalysed by acetyl-CoA C-acetyltransferase: yqeF (ECO103_3404); acetyl-CoA acyltransferase: fadA, yfcY.
2-Methylprop-2-enoyl-CoA => (S)-3-Hydroxyisobutyryl-CoA. 2-Methylprop-2-enoyl-CoA + H2O <=> (S)-3-Hydroxyisobutyryl-CoA (R04224, EC 4.2.1.17). Catalysed by enoyl-CoA hydratase: paaF; 3-hydroxyacyl-CoA dehydrogenase / enoyl-CoA hydratase / 3-hydroxybutyryl-CoA epimerase: yfcX; 3-hydroxyacyl-CoA dehydrogenase / enoyl-CoA hydratase / 3-hydroxybutyryl-CoA epimerase / enoyl-CoA isomerase: fadB.
3-Methylcrotonyl-CoA <=> 3-Hydroxyisovaleryl-CoA. 3-Hydroxyisovaleryl-CoA <=> 3-Methylcrotonyl-CoA + H2O (R04137, EC 4.2.1.17). Catalysed by enoyl-CoA hydratase: paaF; 3-hydroxyacyl-CoA dehydrogenase / enoyl-CoA hydratase / 3-hydroxybutyryl-CoA epimerase: yfcX; 3-hydroxyacyl-CoA dehydrogenase / enoyl-CoA hydratase / 3-hydroxybutyryl-CoA epimerase / enoyl-CoA isomerase: fadB.
L-Valine <=> 3-Methyl-2-oxobutanoic acid. L-Valine + 2-Oxoglutarate <=> 3-Methyl-2-oxobutanoic acid + L-Glutamate (R01214, EC 2.6.1.42). Catalysed by branched-chain amino acid aminotransferase: ilvE.
L-Isoleucine <=> (S)-3-Methyl-2-oxopentanoic acid. L-Isoleucine + 2-Oxoglutarate <=> (S)-3-Methyl-2-oxopentanoic acid + L-Glutamate (R02199, EC 2.6.1.42). Catalysed by branched-chain amino acid aminotransferase: ilvE.
L-3-Aminoisobutanoate <=> (S)-Methylmalonate semialdehyde. L-3-Aminoisobutanoate + 2-Oxoglutarate <=> (S)-Methylmalonate semialdehyde + L-Glutamate (R04188, EC 2.6.1.22). Catalysed by 4-aminobutyrate aminotransferase / (S)-3-amino-2-methylpropionate transaminase / 5-aminovalerate transaminase: gabT (ECO103_3203).

The pathway described above: Valine, leucine and isoleucine degradation - Escherichia coli O103:H2 12009 (EHEC)
KEGG pathway eoh00280
Class: Metabolism > Amino acid metabolism
